Model Exported from COBRA Toolbox (emilpaulitz/PCM): Pantothenate and CoA biosynthesis
Organism: Arabidopsis thaliana
7 reactions and 7 genes.

reaction | equation | compartment | EC | gene rule | PMID
R01214: L-Valine:2-oxoglutarate aminotransferase | alpha-Ketoglutarate, 2-Oxoglutarate + L-Valine <-> Glutamate + 3-Methyl-2-oxobutanoate | chloroplast | 2.6.1.42 | BCAT3 [At3g49680] or ATBCAT-5 [At5g65780] | -
R04441: (R)-2,3-Dihydroxy-3-methylbutanoate hydro-lyase | (R)-2,3-dihydroxy-3-methylbutanoate <-> H2O, water + 3-Methyl-2-oxobutanoate | chloroplast | 4.2.1.9 | AT3G23940 [At3g23940] | -
R00904: 3-aminopropanal:NAD+ oxidoreductase | H2O, water + Nicotinamide adenine dinucleotide + 3-Aminopropanal -> Nicotinamide adenine dinucleotide - reduced + H+, proton + beta-Alanine | chloroplast | 1.2.1.19, 1.2.1.3, 1.2.1.5 | ALDH10A8 [At1g74920] or ALDH3I1 [At4g34240] | -
R04439: (R)-2,3-dihydroxy-3-methylbutanoate:NADP+ oxidoreductase (isomerizing) | Nicotinamide adenine dinucleotide phosphate + (R)-2,3-dihydroxy-3-methylbutanoate <-> Nicotinamide adenine dinucleotide phosphate - reduced + H+, proton + 2-Acetolactate | chloroplast | 1.1.1.86 | AT3G58610 [At3g58610] | -
R00978: 5,6-Dihydrouracil:NADP+ oxidoreductase | Nicotinamide adenine dinucleotide phosphate + 5,6-Dihydrouracil <-> Nicotinamide adenine dinucleotide phosphate - reduced + H+, proton + Uracil | chloroplast | 1.3.1.2 | PYD1 [At3g17810] | -
R00905: 3-ureidopropanoate amidohydrolase | H2O, water + H+, proton + 3-Ureidopropionate -> CO2, carbon dioxide + Ammonia + beta-Alanine | chloroplast | 3.5.1.6 | - | -
R02269: 5,6-dihydrouracil amidohydrolase | H2O, water + 5,6-Dihydrouracil <-> 3-Ureidopropionate | chloroplast | 3.5.2.2 | - | -

Genes: BCAT3, ATBCAT-5, AT3G58610, AT3G23940, ALDH10A8, ALDH3I1, PYD1